One subsystem of 469618.10 (emmamglass/PATHGENN), a genome-scale metabolic model of Fusobacterium varium ATCC 27725: 28 reactions and 60 genes.
The model file names no subsystems; reactions are grouped by the subsystem or pathway that their identifiers have in BiGG, VMH, KEGG or MetaCyc, so a group may be only a fragment of its pathway.
Identifiers like fva:FV113G1_01340 are KEGG genes, often of other species, which seem to stand in for this genome's matching genes.

- 3-Phosphoglycerate + ATP ⇌ 1,3-Bisphospho-D-glycerate + ADP in the cytosol. 3-PGK (EC 2.7.2.3), encoded by fva:FV113G1_01340.
- NAD + Phosphate + Glyceraldehyde3-phosphate ⇌ NADH + H+ + 1,3-Bisphospho-D-glycerate in the cytosol. 3-phosphoglyceraldehyde dehydrogenase (EC 1.2.1.12, 1.2.1.59), encoded by fva:FV113G1_01330.
- D-Glucose ⇌ beta-D-Glucose in the cytosol. Aldose 1-epimerase (EC 5.1.3.3), encoded by fva:FV113G1_08440 or synp:Syn7502_02178.
- ATP + beta-D-Glucose ⇌ ADP + H+ + beta-D-Glucose 6-phosphate in the cytosol. Glucokinase (EC 2.7.1.1, 2.7.1.2), encoded by fva:FV113G1_33290 or masw:AM586_23275 or bmj:BMULJ_00800 or myl:C3E77_01360 or pto:PTO1216 or prd:F7984_12310 or vil:CFK37_10350 or brh:RBRH_01407 or ful:C4N20_05235 or bhp:BHAMNSH16_02180 or ful:C4N20_09075 or bpw:WESB_1395 or mum:FCL38_14945.
- Salicin-6P + H2O ⇌ Saligenin + beta-D-Glucose 6-phosphate in the cytosol. Salicin 6-phosphate glucohydrolase (EC 3.2.1.86), encoded by fva:FV113G1_31180.
- Arbutin-6P + H2O ⇌ Quinol + beta-D-Glucose 6-phosphate in the cytosol. Arbutin 6-phosphate glucohydrolase (EC 3.2.1.86), encoded by fva:FV113G1_31180.
- D-glucose-6-phosphate ⇌ beta-D-Glucose 6-phosphate in the cytosol. Glucose-6-Phosphate Isomerase (EC 5.1.3.15, 5.3.1.9), encoded by fva:FV113G1_35140.
- beta-D-Glucose 6-phosphate ⇌ D-fructose-6-phosphate in the cytosol. Glucose-6-Phosphate Isomerase (EC 5.3.1.9), encoded by fva:FV113G1_35140.
- Salicin + Protein N-pros-phosphohistidine ⇌ Salicin-6P + Protein histidine in the cytosol. Protein-N(pai)-phosphohistidine:sugar N(pai)-phosphotransferase (EC 2.7.1.69), encoded by lsz:JCM16776_1699 or cbei:LF65_00757 or ful:C4N20_15545.
- Protein N-pros-phosphohistidine + ALPHA-D-GLUCOSE ⇌ 6-O-phosphonato-alpha-D-glucopyranose + Protein histidine in the cytosol. Protein-N(pai)-phosphohistidine:sugar N(pai)-phosphotransferase (EC 2.7.1.69), encoded by fva:FV113G1_05210 or lsz:JCM16776_1699 or ful:C4N20_08450 or too:C7K38_07900 or fva:FV113G1_29840 or ful:C4N20_15545 or ful:C4N20_03375 or fva:FV113G1_16190 or fva:FV113G1_03950.
- Ursin + Protein N-pros-phosphohistidine ⇌ Arbutin-6P + Protein histidine in the cytosol. Protein-N(pai)-phosphohistidine:sugar N(pai)-phosphotransferase (EC 2.7.1.69), encoded by lsz:JCM16776_1699 or cbei:LF65_00757 or ful:C4N20_15545.
- ATP + ALPHA-D-GLUCOSE ⇌ ADP + H+ + 6-O-phosphonato-alpha-D-glucopyranose in the cytosol. ATP:alpha-D-glucose 6-phosphotransferase (EC 2.7.1.1, 2.7.1.2), encoded by fva:FV113G1_33290 or masw:AM586_23275 or bmj:BMULJ_00800 or myl:C3E77_01360 or pto:PTO1216 or prd:F7984_12310 or vil:CFK37_10350 or brh:RBRH_01407 or ful:C4N20_05235 or bhp:BHAMNSH16_02180 or ful:C4N20_09075 or bpw:WESB_1395 or mum:FCL38_14945.
- 6-O-phosphonato-alpha-D-glucopyranose ⇌ 6-O-phosphonato-beta-D-fructofuranose in the cytosol. RXN-6182 (EC 5.3.1.9), encoded by fva:FV113G1_35140.
- H2O + 1,6-di-O-phosphonato-beta-D-fructofuranose ⇌ Phosphate + 6-O-phosphonato-beta-D-fructofuranose in the cytosol. D-fructose 1,6-diphosphatase (EC 3.1.3.11), encoded by fva:FV113G1_10480 or fva:FV113G1_27730.
- ATP + 6-O-phosphonato-beta-D-fructofuranose ⇌ ADP + H+ + 1,6-di-O-phosphonato-beta-D-fructofuranose in the cytosol. 6-phosphofructokinase (EC 2.7.1.11), encoded by fva:FV113G1_07120.
- 1,6-di-O-phosphonato-beta-D-fructofuranose ⇌ Glycerone-phosphate + Glyceraldehyde3-phosphate in the cytosol. 1,6-Diphosphofructose aldolase (EC 4.1.2.13), encoded by fva:FV113G1_02330 or dov:DSCO28_33870 or ful:C4N20_04200 or fva:FV113G1_22930.
- Glyceraldehyde3-phosphate ⇌ Glycerone-phosphate in the cytosol. Triosephosphate Isomerase (EC 5.3.1.1), encoded by ful:C4N20_08670.
- H2O + Glucose-1-phosphate → Phosphate + ALPHA-D-GLUCOSE in the cytosol. Alpha-D-Glucose-1-Phosphate Phosphohydrolase (EC 3.1.3.10), encoded by cbe:Cbei_4415.
- Oxaloacetate + ITP → IDP + CO2 + Phosphoenolpyruvate in the cytosol. Itp:Oxaloacetate Carboxy-Lyase (Adding Itp; Phosphoenolpyruvate-Forming) (EC 4.1.1.32), encoded by tbz:BK011_03200.
- 2-Phospho-D-glycerate ⇌ H2O + Phosphoenolpyruvate in the cytosol. 14-3-2-protein (EC 4.2.1.11), encoded by fva:FV113G1_02390.
- ADP + Phosphoenolpyruvate + H+ ⇌ ATP + Pyruvate in the cytosol. ATP:pyruvate 2-O-phosphotransferase (EC 2.7.1.40), encoded by fva:FV113G1_15240 or fva:FV113G1_02380.
- CoA + Pyruvate + 2 Oxidizedferredoxin ⇌ CO2 + Acetyl-CoA + H+ + 2 Reducedferredoxin in the cytosol. pyruvate synthase (EC 1.2.7.-, 1.2.7.1), encoded by fva:FV113G1_04670 or fva:FV113G1_27590 or fva:FV113G1_04700 or fva:FV113G1_27580 or fva:FV113G1_27510 or fva:FV113G1_04690 or harc:HARCEL1_04935 or ful:C4N20_03945 or fva:FV113G1_09960.
- Pyruvate + TPP + H+ → CO2 + 2-Hydroxyethyl-ThPP in the cytosol. pyruvate dehydrogenase E1 component alpha subunit (EC 1.2.4.1, 2.2.1.6, 4.1.1.1), encoded by rub:GBA63_11955 or bfg:BF638R_2594.
- NAD + L-Lactate ⇌ NADH + Pyruvate + H+ in the cytosol. (S)-Lactate:NAD+ oxidoreductase (EC 1.1.1.27), encoded by ful:C4N20_05575.
- Oxaloacetate + GTP ⇌ CO2 + GDP + Phosphoenolpyruvate in the cytosol. Gtp:Oxaloacetate Carboxy-Lyase (Adding Gtp;Phosphoenolpyruvate-Forming) (EC 4.1.1.32), encoded by tbz:BK011_03200.
- Ethanol + NAD ⇌ NADH + H+ + Acetaldehyde in the cytosol. ALCOHOL-DEHYDROG-RXN (EC 1.1.1.1, 1.1.1.71), encoded by fva:FV113G1_03390 or dor:Desor_1168.
- Glucose-1-phosphate ⇌ D-glucose-6-phosphate in the cytosol. Phosphoglucomutase (EC 5.4.2.2, 5.4.2.5), encoded by scou:SCORR_v1c07590 or fva:FV113G1_24200.
- 3-Phosphoglycerate ⇌ 2-Phospho-D-glycerate in the cytosol. 2-Phospho-D-glycerate 2,3-phosphomutase (EC 5.4.2.1, 5.4.2.11, 5.4.2.12), encoded by fva:FV113G1_30420 or noz:DMB37_07705.

Subsystem: Glycolysis / Gluconeogenesis